output_orthofinder_from_HS (PaulineGHG/aucomana): 3,8-divinyl-chlorophyllide a biosynthesis I (aerobic, light-dependent)
Organism: an organism or community that the file does not name
3 reactions and 4 genes.

- uroporphyrinogen-III + 4 H+ => coproporphyrinogen III + 4 CO2 in the cytosol. uroporphyrinogen decarboxylase, encoded by c4954.
- coproporphyrinogen III + 2 H+ + dioxygen => protoporphyrinogen IX + 2 CO2 + 2 H2O in the cytosol. coproporphyrinogen III oxidase, aerobic, encoded by c2970.
- protoporphyrinogen IX + 3 dioxygen => protoporphyrin IX + 3 hydrogen peroxide in the cytosol. HemY protein, encoded by (c4721) or (c4797).

Genes: c4721, c4797, c2970, c4954